Psychrobacter_sp_A19_bc63_testmultiplegenomes (TheMEMOLab/SalmonMicrobialGenomeAtlas_SMGA): Glycine, serine, alanine, and threonine metabolism
Organism: an organism or community that the file does not name
22 reactions and 30 genes.

1. aspartate kinase, irreversible (ASPKi)
   L-aspartate + ATP -> 4-Phospho-L-aspartate + ADP  (cytosol)
   Genes: Psychrobacter_sp._A19_bc63__testmultiplegenomes.RAST.CDS.2244

2. aspartate-semialdehyde dehydrogenase (ASAD), EC 1.2.1.11
   L-Aspartate 4-semialdehyde + Nicotinamide adenine dinucleotide phosphate + hydrogenphosphate <-> 4-Phospho-L-aspartate + proton + Nicotinamide adenine dinucleotide phosphate - reduced  (cytosol)
   Genes: Psychrobacter_sp._A19_bc63__testmultiplegenomes.RAST.CDS.2333

3. L-allo-threonine dehydrogenase (ATHRDHr), EC 1.1.1.381
   L-Allo-threonine + Nicotinamide adenine dinucleotide phosphate <-> L-2-amino-3-oxobutanoic acid + proton + Nicotinamide adenine dinucleotide phosphate - reduced  (cytosol)
   Genes: Psychrobacter_sp._A19_bc63__testmultiplegenomes.RAST.CDS.3071

4. L-2-amino-3-oxobutanoate decarboxylation (spontaneous) (AOBUTDs), EC 1.1.1.381
   L-2-amino-3-oxobutanoic acid + proton -> ammonioacetone + Carbon dioxide  (cytosol)
   Genes: Psychrobacter_sp._A19_bc63__testmultiplegenomes.RAST.CDS.3071

5. Aminoacetone:Oxygen Oxidoreductase (Deaminating) (Flavin-Containing) (AACTOOR), EC 1.4.3.21, 1.4.3.4, 1.4.3.6
   ammonioacetone + Water + O2 -> Hydrogen peroxide + methylglyoxal + Ammonium  (cytosol)
   Genes: Psychrobacter_sp._A19_bc63__testmultiplegenomes.RAST.CDS.830

6. choline dehydrogenase (CHOLD), EC 1.1.1, 1.1.1.1
   Choline + Nicotinamide adenine dinucleotide -> betaine aldehyde + proton + Nicotinamide adenine dinucleotide - reduced  (cytosol)
   Genes: Psychrobacter_sp._A19_bc63__testmultiplegenomes.RAST.CDS.2481 or (Psychrobacter_sp._A19_bc63__testmultiplegenomes.RAST.CDS.1778 or Psychrobacter_sp._A19_bc63__testmultiplegenomes.RAST.CDS.3162 or Psychrobacter_sp._A19_bc63__testmultiplegenomes.RAST.CDS.1578 or Psychrobacter_sp._A19_bc63__testmultiplegenomes.RAST.CDS.2491 or Psychrobacter_sp._A19_bc63__testmultiplegenomes.RAST.CDS.3546 or Psychrobacter_sp._A19_bc63__testmultiplegenomes.RAST.CDS.967)

7. betaine-aldehyde dehydrogenase (BETALDHx), EC 1.2.1.8
   betaine aldehyde + Water + Nicotinamide adenine dinucleotide -> glycine betaine + 2 proton + Nicotinamide adenine dinucleotide - reduced  (cytosol)
   Genes: Psychrobacter_sp._A19_bc63__testmultiplegenomes.RAST.CDS.2482

8. betaine-aldehyde dehydrogenase (BETALDHy), EC 1.2.1.8
   betaine aldehyde + Water + Nicotinamide adenine dinucleotide phosphate -> glycine betaine + 2 proton + Nicotinamide adenine dinucleotide phosphate - reduced  (cytosol)
   Genes: Psychrobacter_sp._A19_bc63__testmultiplegenomes.RAST.CDS.2482

9. glycerate dehydrogenase (GLYD)
   proton + 3-hydroxypyruvate + Nicotinamide adenine dinucleotide - reduced <-> D-glycerate + Nicotinamide adenine dinucleotide  (cytosol)
   Genes: Psychrobacter_sp._A19_bc63__testmultiplegenomes.RAST.CDS.3112

10. Glycerate dehydrogenase (NADP) (GLYDy)
   proton + 3-hydroxypyruvate + Nicotinamide adenine dinucleotide phosphate - reduced <-> D-glycerate + Nicotinamide adenine dinucleotide phosphate  (cytosol)
   Genes: Psychrobacter_sp._A19_bc63__testmultiplegenomes.RAST.CDS.3112

11. homoserine dehydrogenase (NADH) (HSDx)
   L-homoserine + Nicotinamide adenine dinucleotide <-> L-Aspartate 4-semialdehyde + proton + Nicotinamide adenine dinucleotide - reduced  (cytosol)
   Genes: Psychrobacter_sp._A19_bc63__testmultiplegenomes.RAST.CDS.263

12. homoserine dehydrogenase (NADPH) (HSDy), EC 1.1.1.3
   L-homoserine + Nicotinamide adenine dinucleotide phosphate <-> L-Aspartate 4-semialdehyde + proton + Nicotinamide adenine dinucleotide phosphate - reduced  (cytosol)
   Genes: Psychrobacter_sp._A19_bc63__testmultiplegenomes.RAST.CDS.263

13. homoserine kinase (HSK), EC 2.7.1.39
   ATP + L-homoserine -> ADP + proton + O-phosphonato-L-homoserine(2-)  (cytosol)
   Genes: Psychrobacter_sp._A19_bc63__testmultiplegenomes.RAST.CDS.3312

14. Threonine Synthase (THRS), EC 4.2.3.1
   Water + O-phosphonato-L-homoserine(2-) -> hydrogenphosphate + L-threonine  (cytosol)
   Genes: Psychrobacter_sp._A19_bc63__testmultiplegenomes.RAST.CDS.3505

15. L-Threonine Deaminase (THRD_L), EC 4.3.1.19
   L-threonine -> 2-Oxobutanoate + Ammonium  (cytosol)
   Genes: Psychrobacter_sp._A19_bc63__testmultiplegenomes.RAST.CDS.1523 or Psychrobacter_sp._A19_bc63__testmultiplegenomes.RAST.CDS.1524

16. 3-Phospho-D-glycerateNAD+ 2-oxidoreductase (PGCDr)
   3-Phospho-D-glycerate + Nicotinamide adenine dinucleotide <-> 3-phosphonatooxypyruvate(3-) + proton + Nicotinamide adenine dinucleotide - reduced  (cytosol)
   Genes: Psychrobacter_sp._A19_bc63__testmultiplegenomes.RAST.CDS.436 or Psychrobacter_sp._A19_bc63__testmultiplegenomes.RAST.CDS.435

17. Phosphoserine Transaminase (PSERT), EC 2.6.1.52
   3-phosphonatooxypyruvate(3-) + L-glutamate -> 2-Oxoglutarate + O-Phospho-L-serine  (cytosol)
   Genes: Psychrobacter_sp._A19_bc63__testmultiplegenomes.RAST.CDS.1572

18. Phosphoserine Phosphatase (L-Serine) (PSP_L), EC 3.1.3.3
   Water + O-Phospho-L-serine -> hydrogenphosphate + L-serine  (cytosol)
   Genes: Psychrobacter_sp._A19_bc63__testmultiplegenomes.RAST.CDS.2918 or Psychrobacter_sp._A19_bc63__testmultiplegenomes.RAST.CDS.2103

19. Glycine Hydroxymethyltransferase, Reversible (GHMT2r), EC 2.1.2.1
   L-serine + 5,6,7,8-Tetrahydrofolate <-> Glycine + Water + 5,10-Methylenetetrahydrofolate  (cytosol)
   Genes: Psychrobacter_sp._A19_bc63__testmultiplegenomes.RAST.CDS.313

20. glycine-cleavage complex (GCCa), EC 1.4.4.2
   Glycine + proton + Lipoylprotein -> S-Aminomethyldihydrolipoylprotein + Carbon dioxide  (cytosol)
   Genes: Psychrobacter_sp._A19_bc63__testmultiplegenomes.RAST.CDS.2153

21. glycine cleavage complex (GCCb), EC 2.1.2.10
   S-Aminomethyldihydrolipoylprotein + 5,6,7,8-Tetrahydrofolate -> Dihydrolipolprotein + 5,10-Methylenetetrahydrofolate + Ammonium  (cytosol)
   Genes: (Psychrobacter_sp._A19_bc63__testmultiplegenomes.RAST.CDS.2148 or Psychrobacter_sp._A19_bc63__testmultiplegenomes.RAST.CDS.2149) and Psychrobacter_sp._A19_bc63__testmultiplegenomes.RAST.CDS.2150

22. glycine-cleavage complex (GCCc), EC 1.8.1.4
   Dihydrolipolprotein + Nicotinamide adenine dinucleotide -> proton + Lipoylprotein + Nicotinamide adenine dinucleotide - reduced  (cytosol)
   Genes: Psychrobacter_sp._A19_bc63__testmultiplegenomes.RAST.CDS.2190 or Psychrobacter_sp._A19_bc63__testmultiplegenomes.RAST.CDS.2191